Cardiolipin Biosynthesis CL(8:0/11:0/a-13:0/a-17:0) (SMP0227735)

Organism: Homo sapiens
Category: Metabolite Pathway / Metabolic

Summary:
Cardiolipin (CL) is an important component of the inner mitochondrial membrane where it constitutes about 20% of the total lipid composition. It is essential for the optimal function of numerous enzymes that are involved in mitochondrial energy metabolism (Wikipedia). Cardiolipin biosynthesis occurs mainly in the mitochondria, but there also exists an alternative synthesis route for CDP-diacylglycerol that takes place in the endoplasmic reticulum. This second route may supplement this pathway. All membrane-localized enzymes are coloured dark green in the image. First, dihydroxyacetone phosphate (or glycerone phosphate) from glycolysis is used by the cytosolic enzyme glycerol-3-phosphate dehydrogenase [NAD(+)] to synthesize sn-glycerol 3-phosphate. Second, the mitochondrial outer membrane enzyme glycerol-3-phosphate acyltransferase esterifies an acyl-group to the sn-1 position of sn-glycerol 3-phosphate to form 1-acyl-sn-glycerol 3-phosphate (lysophosphatidic acid or LPA). Third, the enzyme 1-acyl-sn-glycerol-3-phosphate acyltransferase converts LPA into phosphatidic acid (PA or 1,2-diacyl-sn-glycerol 3-phosphate) by esterifying an acyl-group to the sn-2 position of the glycerol backbone. PA is then transferred to the inner mitochondrial membrane to continue cardiolipin synthesis. Fourth, magnesium-dependent phosphatidate cytidylyltransferase catalyzes the conversion of PA into CDP-diacylglycerol. Fifth, CDP-diacylglycerol--glycerol-3-phosphate 3-phosphatidyltransferase synthesizes phosphatidylglycerophosphate (PGP). Sixth, phosphatidylglycerophosphatase and protein-tyrosine phosphatase dephosphorylates PGP to form phosphatidylglycerol (PG). Last, cardiolipin synthase catalyzes the synthesis of cardiolipin by transferring a phosphatidyl group from a second CDP-diacylglycerol to PG. It requires a divalent metal cation cofactor.

Reactions among these elements:
1. Dihydroxyacetone phosphate + NADH => Glycerol 3-phosphate + NAD; enzyme: Glycerol-3-phosphate dehydrogenase [NAD(+)], cytoplasmic (GPD1)
2. Octanoyl-CoA + Glycerol 3-phosphate => Coenzyme A + LysoPA(8:0/0:0); enzyme: Glycerol-3-phosphate acyltransferase (GPAM)

Proteins:
Glycerol-3-phosphate dehydrogenase [NAD(+)], cytoplasmic (GPD1, P21695); 1-Acyl-sn-glycerol-3-phosphate acyltransferase epsilon (AGPAT5, Q9NUQ2); Phosphatidate cytidylyltransferase 2 (CDS2, O95674); CDP-diacylglycerol--glycerol-3-phosphate 3-phosphatidyltransferase, mitochondrial (PGS1, Q32NB8); Phosphatidylglycerophosphatase and protein-tyrosine phosphatase 1 (PTPMT1, Q8WUK0); Cardiolipin synthase (CRLS1, Q9UJA2); Glycerol-3-phosphate acyltransferase

Genes in the diagram:
GPAM

Metabolites:
CDP-DG(a-13:0/a-17:0); Coenzyme A; Cytidine monophosphate; Cytidine triphosphate; Dihydroxyacetone phosphate; Glycerol 3-phosphate; Hydrogen Ion; LysoPA(8:0/0:0); NAD; NADH; Octanoyl-CoA; PG(16:0/16:0); Phosphate; Pyrophosphate; Undecanoyl-CoA; Water

References:
PMID 16678169, PMID 21173190, PMID 22409430, PMID 16460752, PMID 24549054, PMID 7772607, PMID 14702039, PMID 17974005